One subsystem of 272831.7 (emmamglass/PATHGENN), a genome-scale metabolic model of Neisseria meningitidis FAM18: 17 reactions and 20 genes.
The model file names no subsystems; reactions are grouped by the subsystem or pathway that their identifiers have in BiGG, VMH, KEGG or MetaCyc, so a group may be only a fragment of its pathway.
Identifiers like nmc:NMC1107 are KEGG genes, often of other species, which seem to stand in for this genome's matching genes.

reaction | equation | compartment | EC | gene rule | PMID
Ferroxidase, Iron Ii:Oxygen Oxidoreductase | O2 + 4 H+ + 4 Fe2+ <=> 4 fe3 + 2 H2O | cytosol | 1.16.3.1 | nmc:NMC1107 or txi:TH3_14525 or nmp:NMBB_1295 | -
FCLT | Protoporphyrin + Fe2+ <=> Heme + 2 H+ | cytosol | 4.99.1.1 | nme:NMB0718 | -
S-Adenosyl-L-Methionine:Cobalt-Precorrin-5B (C1)-Methyltransferase | Cobalt-precorrin 5B + S-Adenosyl-L-methionine <=> Cobalt-precorrin 6 + S-Adenosyl-homocysteine + H+ | cytosol | 2.1.1.195 | pth:PTH_0951 or fpr:FP2_02770 | -
Uroporphyrinogen Methyltransferase | UroporphyrinogenIII + 2 S-Adenosyl-L-methionine <=> 2 S-Adenosyl-homocysteine + H+ + Precorrin 2 | cytosol | 2.1.1.107 | nmc:NMC1096 or nmc:NMC0731 | -
S-Adenosyl-L-methionine:uroporphyrin-III C-methyltransferase | NAD + Precorrin 2 <=> NADH + Sirohydrochlorin + 2 H+ | cytosol | 1.3.1.76 | nmc:NMC1096 | -
Sirohydrochlorin Ferrochelatase | Fe2+ + Sirohydrochlorin <=> Siroheme + 2 H+ | cytosol | 4.99.1.4 | nmc:NMC1096 | -
Anaerobic Cobalt Chelatase | Co2+ + Sirohydrochlorin <=> Cobalt-precorrin 2 + 2 H+ | cytosol | 4.99.1.3 | kal:KALB_1452 | -
(S)-4-Amino-5-oxopentanoate 4,5-aminomutase | L-Glutamate1-semialdehyde <=> 5-Aminolevulinate | cytosol | 5.4.3.8 | nfa:NFA_14400 or nmc:NMC0354 | -
5-Aminolevulinate hydro-lyase(adding 5-aminolevulinate and | 2 5-Aminolevulinate => 2 H2O + H+ + Porphobilinogen | cytosol | 4.2.1.24 | nmd:NMBG2136_0750 | -
(4-[2-carboxyethyl]-3-[carboxymethyl]pyrrol-2-yl)methyltransferase (hydrolysing) | 4 Porphobilinogen + H2O => Hydroxymethylbilane + 4 NH3 | cytosol | 2.5.1.61, 4.3.1.8 | nmc:NMC0478 | -
Hydroxymethylbilane hydro-lyase(cyclizing) | Hydroxymethylbilane <=> H2O + UroporphyrinogenIII | cytosol | 4.2.1.75 | nmc:NMC0730 | -
Uroporphyrinogen Iii Decarboxylase | 4 H+ + UroporphyrinogenIII => 4 CO2 + CoproporphyrinogenIII | cytosol | 4.1.1.37 | nmc:NMC0733 | -
Coproporphyrinogen-Iii:S-Adenosyl-L-Methionine Oxidoreductase(Decarboxylating) | CoproporphyrinogenIII + 2 S-Adenosyl-L-methionine <=> ProtoporphyrinogenIX + 2 CO2 + 2 L-Methionine + 2 5'-Deoxyadenosine | cytosol | 1.3.98.3, 1.3.99.22 | sth:STH483 or nmp:NMBB_0419 | -
Magnesium-protoporphyrin IX chelatase | Mg + H2O + ATP + Protoporphyrin <=> Mg-protoporphyrin IX + ADP + Phosphate + 3 H+ | cytosol | 6.6.1.1 | nno:NONO_c55210 | -
CobT | Dimethylbenzimidazole + Nicotinate ribonucleotide <=> H+ + Niacin + alpha-Ribazole 5'-phosphate | cytosol | 2.4.2.21 | bpsa:BBU_1201 | -
alpha-ribazole 5-phosphate phosphatase | alpha-Ribazole 5'-phosphate + H2O => alpha-Ribazole + Phosphate | cytosol | 3.1.3.73 | kre:GWK63_00375 | -
RXN-10642 | UroporphyrinogenI + 4 H+ => CoproporphyrinogenI + 4 CO2 | cytosol | 4.1.1.37 | nmc:NMC0733 | -

Subsystem: Porphyrin and chlorophyll metabolism